filtered-Reactions.tbl (DriesClose/Validation-PaRMMoSaHN): guanosine nucleotides degradation III
Organism: an organism or community that the file does not name
26 reactions and 4 genes.

1. Adenosine 5'-monophosphate phosphohydrolase (rxn00132_c0), EC 3.1.3.5
   H2O + AMP -> Phosphate + Adenosine  (cytosol)
   Genes: MAHDIM_06510 or MAHDIM_08245

2. Adenosine:phosphate alpha-D-ribosyltransferase (rxn01138_c0), EC 2.4.2.1
   Phosphate + Adenosine <-> Adenine + Ribose 1-phosphate  (cytosol)
   Genes: MAHDIM_05750

3. Deoxyadenosine:orthophosphate ribosyltransferase (rxn01859_c0), EC 2.4.2.1
   Phosphate + Deoxyadenosine <-> Adenine + deoxyribose-1-phosphate  (cytosol)
   Genes: MAHDIM_05750

4. Deoxyguanosine:orthophosphate ribosyltransferase (rxn01446_c0), EC 2.4.2.2, 2.4.2.4
   Phosphate + Deoxyguanosine <-> Guanine + deoxyribose-1-phosphate  (cytosol)
   Genes: MAHDIM_05750 or MAHDIM_07850

5. guanosine:phosphate alpha-D-ribosyltransferase (rxn01548_c0), EC 2.4.2.1
   Phosphate + Guanosine <-> Ribose 1-phosphate + Guanine  (cytosol)
   Genes: MAHDIM_05750

6. inosine:phosphate alpha-D-ribosyltransferase (rxn01358_c0), EC 2.4.2.1
   Phosphate + Inosine <-> Ribose 1-phosphate + HYXN  (cytosol)
   Genes: MAHDIM_05750

7. Deoxyinosine:orthophosphate ribosyltransferase (rxn01985_c0), EC 2.4.2.2, 2.4.2.4
   Phosphate + Deoxyinosine <-> HYXN + deoxyribose-1-phosphate  (cytosol)
   Genes: MAHDIM_05750 or MAHDIM_07850

8. deoxyuridine:orthophosphate 2-deoxy-D-ribosyltransferase (rxn01799_c0), EC 2.4.2.2, 2.4.2.4
   Phosphate + Deoxyuridine <-> Uracil + deoxyribose-1-phosphate  (cytosol)
   Genes: MAHDIM_05750 or MAHDIM_07850

9. purine-nucleoside:phosphate ribosyltransferase (rxn01684_c0), EC 2.4.2.1
   Phosphate + Nebularine <-> Ribose 1-phosphate + Purine  (cytosol)
   Genes: MAHDIM_05750

10. Cytidine-5'-monophosphate phosphohydrolase (rxn00363_c0), EC 3.1.3.5
   H2O + CMP -> Phosphate + Cytidine  (cytosol)
   Genes: MAHDIM_06510 or MAHDIM_08245

11. Uridine 5'-monophosphate phosphohydrolase (rxn00708_c0), EC 3.1.3.5
   H2O + UMP -> Phosphate + Uridine  (cytosol)
   Genes: MAHDIM_06510 or MAHDIM_08245

12. Inosine 5'-monophosphate phosphohydrolase (rxn00831_c0), EC 3.1.3.5
   H2O + IMP -> Phosphate + Inosine  (cytosol)
   Genes: MAHDIM_06510 or MAHDIM_08245

13. Guanosine 5'-monophosphate phosphohydrolase (rxn00913_c0), EC 3.1.3.5
   H2O + GMP -> Phosphate + Guanosine  (cytosol)
   Genes: MAHDIM_06510 or MAHDIM_08245

14. Thymidylate 5'-phosphohydrolase (rxn01145_c0), EC 3.1.3.5
   H2O + dTMP -> Phosphate + Thymidine  (cytosol)
   Genes: MAHDIM_06510 or MAHDIM_08245

15. 2'-Deoxycytidine 5'-monophosphate phosphohydrolase (rxn01218_c0), EC 3.1.3.5
   H2O + dCMP -> Phosphate + Deoxycytidine  (cytosol)
   Genes: MAHDIM_06510 or MAHDIM_08245

16. 2'-Deoxyguanosine 5'-monophosphate phosphohydrolase (rxn01445_c0), EC 3.1.3.5
   H2O + dGMP -> Phosphate + Deoxyguanosine  (cytosol)
   Genes: MAHDIM_06510 or MAHDIM_08245

17. 2'-Deoxyadenosine 5'-monophosphate phosphohydrolase (rxn01507_c0), EC 3.1.3.5
   H2O + dAMP -> Phosphate + Deoxyadenosine  (cytosol)
   Genes: MAHDIM_06510 or MAHDIM_08245

18. 2'-Deoxyuridine 5'-monophosphate phosphohydrolase (rxn01521_c0), EC 3.1.3.5
   H2O + dUMP -> Phosphate + Deoxyuridine  (cytosol)
   Genes: MAHDIM_06510 or MAHDIM_08245

19. Nicotinamide ribonucleotide phosphohydrolase (rxn01670_c0), EC 3.1.3.5
   H2O + Nicotinamide ribonucleotide -> Phosphate + N-Ribosylnicotinamide  (cytosol)
   Genes: MAHDIM_06510 or MAHDIM_08245

20. N-Ribosylnicotinamide:orthophosphate ribosyltransferase (rxn01646_c0), EC 2.4.2.1
   Phosphate + N-Ribosylnicotinamide -> H+ + Ribose 1-phosphate + Nicotinamide  (cytosol)
   Genes: MAHDIM_05750

21. Xanthosine 5'-phosphate phosphohydrolase (rxn01961_c0), EC 3.1.3.5
   H2O + XMP -> Phosphate + Xanthosine  (cytosol)
   Genes: MAHDIM_06510 or MAHDIM_08245

22. Xanthosine:orthophosphate ribosyltransferase (rxn01649_c0), EC 2.4.2.1
   Phosphate + Xanthosine -> Ribose 1-phosphate + XAN  (cytosol)
   Genes: MAHDIM_05750

23. Nicotinate D-ribonucleotide phosphohydrolase (rxn02400_c0), EC 3.1.3.5
   H2O + Nicotinate ribonucleotide -> Phosphate + Nicotinate D-ribonucleoside  (cytosol)
   Genes: MAHDIM_06510 or MAHDIM_08245

24. Nicotinate D-ribonucleoside:orthophosphate ribosyltransferase (rxn01647_c0), EC 2.4.2.1
   Phosphate + Nicotinate D-ribonucleoside -> H+ + Ribose 1-phosphate + Niacin  (cytosol)
   Genes: MAHDIM_05750

25. 5'-ribonucleotide phosphohydrolase (rxn05050_c0), EC 3.1.3.5
   H2O + 5'-Ribonucleotide -> Phosphate + H+ + Ribonucleoside  (cytosol)
   Genes: MAHDIM_06510 or MAHDIM_08245

26. 5'-nucleotidase (dIMP) (rxn09010_c0), EC 3.1.3.5
   H2O + dIMP -> Phosphate + Deoxyinosine  (cytosol)
   Genes: MAHDIM_06510 or MAHDIM_08245